Thiamine metabolism in Helicobacter pylori NQ4216
Subsystem of AGORA2 Helicobacter pylori NQ4216, a genome-scale metabolic model of Helicobacter pylori NQ4216, version 2.01. It holds 7 reactions and 12 genes.
Reactions are grouped by the subsystem they have in other AGORA2 strains.

reaction | equation | compartment | EC | gene rule | PMID
HETZK: hydroxyethylthiazole kinase | 4-Methyl-5-(2-hydroxyethyl)-thiazole + ATP => 4-Methyl-5-(2-phosphoethyl)-thiazole + ADP + H+ | cytoplasm | 2.7.1.50 | WP_001872814.1 or AYS48_RS05705 | -
TMPPP: thiamine-phosphate diphosphorylase | 2-Methyl-4-amino-5-hydroxymethylpyrimidine diphosphate + 4-Methyl-5-(2-phosphoethyl)-thiazole + H+ => Diphosphate + Thiamin monophosphate | cytoplasm | 2.5.1.3 | AYS48_RS05695 | -
TMPPP_1: Thiamine-phosphate diphosphorylase | 2-Methyl-4-amino-5-hydroxymethylpyrimidine diphosphate + 4-Methyl-5-[2-(phosphonooxy)ethyl]-1,3-thiazole-2-carboxylate + 2 H+ <=> CO2 + Diphosphate + Thiamin monophosphate | cytoplasm | - | 992023.3.1178_5.peg | -
HMPK1: hydroxymethylpyrimidine kinase (ATP) | 4-Amino-5-hydroxymethyl-2-methylpyrimidine + ATP => 4-Amino-2-methyl-5-phosphomethylpyrimidine + ADP + H+ | cytoplasm | 2.7.1.49 | AYS48_RS05700 | -
PMPK: phosphomethylpyrimidine kinase | 4-Amino-2-methyl-5-phosphomethylpyrimidine + ATP => 2-Methyl-4-amino-5-hydroxymethylpyrimidine diphosphate + ADP | cytoplasm | 2.7.4.7 | 992023.3.1179_18.peg | -
THZPSN: thiazole phosphate synthesis | ATP + L-cysteine + 1-deoxy-D-xylulose 5-phosphate + L-tyrosine => 4-Hydroxy-benzyl alcohol + 4-Methyl-5-(2-phosphoethyl)-thiazole + L-alanine + AMP + CO2 + H2O + H+ + Diphosphate | cytoplasm | - | (AYS48_RS02025 or AYS48_RS03480 or WP_001147579.1) and unknown gene and (AYS48_RS05545 or AYS48_RS07840) and unknown genes | -
TMDPK: Thiamin Pyrophosphokinase (Ec 2.7.6.2) | ATP + Thiamin => AMP + H+ + Thiamine diphosphate | cytoplasm | 2.7.6.2 | AYS48_RS07330 | -

Genes: WP_001872814.1, AYS48_RS05705, AYS48_RS05700, 992023.3.1179_18.peg, AYS48_RS02025, AYS48_RS03480, WP_001147579.1, AYS48_RS05545, AYS48_RS07840, AYS48_RS07330, AYS48_RS05695, 992023.3.1178_5.peg